AGORA2 Cutibacterium acnes HL072PA1: Aminosugar metabolism
Organism: Cutibacterium acnes HL072PA1
17 reactions and 24 genes.

- N,N-diacetylchitobiose + H2O ⇌ 2 N-acetyl-D-glucosamine in the cytosol. Hexosaminidase (EC 3.2.1.52), encoded by HMPREF9572_RS10310 or HMPREF9572_RS08280 or HMPREF9572_RS07500 or WP_002519248.1.
- CDPglucose → CDP-4-dehydro-6-deoxy-D-glucose + H2O in the cytosol. CDPglucose 4,6-hydro-lyase (EC 4.2.1.45), encoded by WP_002516243.1 or HMPREF9572_RS10315.
- UDP-glucosamine ⇌ UDP-galactosamine in the cytosol. UDPglucosamine 4-epimerase, encoded by HMPREF9572_RS02330.
- N-Acetyl-D-glucosamine 1-phosphate + H+ + UTP → Diphosphate + UDP-N-acetyl-alpha-D-glucosamine(2-) in the cytosol. UDP-N-Acetylglucosamine Diphosphorylase (EC 2.7.7.23), encoded by 765074.3.1308_5_4.peg or 765074.3.2455_5_4.peg.
- UDP-N-acetyl-alpha-D-glucosamine(2-) ⇌ UDP-N-acetyl-D-mannosamine in the cytosol. UDP-N-acetylglucosamine 2-epimerase (EC 5.1.3.14), encoded by HMPREF9572_RS01915.
- UDP-N-acetyl-D-mannosamine + Undecaprenyl diphospho N-acetyl-glucosamine ⇌ N-Acetyl-beta-D-mannosaminyl-1,4-N-acetyl-D- glucosaminyldiphosphoundecaprenol + H+ + UDP in the cytosol. beta-1,4-N-acetylmannosaminyltransferase (EC 2.4.1.187), no gene assigned.
- H2O + UDP-N-acetyl-alpha-D-glucosamine(2-) ⇌ N-acetyl-D-mannosamine + H+ + UDP in the cytosol. UDP-N-acetyl-D-glucosamine 2-epimerase (Hydrolysis) (EC 3.2.1.183, 5.1.3.14, 5.1.3.7), encoded by HMPREF9572_RS01915.
- N-acetyl-D-mannosamine + H2O + Phosphoenolpyruvate → N-acetylneuraminate + phosphate in the cytosol. N-acetylneuraminate synthase (EC 2.5.1.56, 4.1.3.19), encoded by WP_002516822.1.
- N-acetyl-D-mannosamine + ATP → N-acetyl-D-mannosamine 6-phosphate(2-) + ADP + H+ in the cytosol. N-Acetyl-D-Mannosamine Kinase (EC 2.7.1.60), encoded by HMPREF9572_RS02245.
- N-acetyl-D-mannosamine 6-phosphate(2-) + H2O + Phosphoenolpyruvate → N-Acetylneuraminate 9-phosphate + phosphate in the cytosol. N-Acetylneuraminate 9-Phosphate Pyruvate-Lyase (Pyruvate-Phosphorylating) (EC 2.5.1.57), encoded by WP_002516822.1.
- N-acetyl-D-mannosamine 6-phosphate(2-) ⇌ N-acetyl-D-glucosamine 6-phosphate(2-) in the cytosol. N-acetylmannosamine 6-phosphate epimerase (EC 5.1.3.9), encoded by WP_002516270.1 or HMPREF9572_RS09575 or WP_002517172.1 or HMPREF9572_RS01215.
- N-acetyl-D-glucosamine 6-phosphate(2-) + H2O → Acetate + D-Glucosamine 6-phosphate in the cytosol. N-Acetylglucosamine-6-Phosphate Deacetylase (EC 3.5.1.25), encoded by WP_002525193.1 or HMPREF9572_RS00355.
- D-Glucosamine 6-phosphate + H2O → D-Fructose 6-phosphate + Ammonium in the cytosol. Glucosamine-6-Phosphate Deaminase (EC 3.5.99.6), encoded by WP_002513215.1 or HMPREF9572_RS00395.
- D-Fructose 6-phosphate + L-glutamine → D-Glucosamine 6-phosphate + L-glutamate in the cytosol. Glutamine-Fructose-6-Phosphate Transaminase (EC 2.6.1.16), encoded by 765074.3.131.peg.
- N-acetyl-D-mannosamine + phosphate ⇌ N-acetyl-D-mannosamine 6-phosphate(2-) + H2O in the cytosol. N-Acetyl-D-mannosamine 6-phosphate hydrolase, encoded by WP_032497236.1.
- UDP-N-acetyl-alpha-D-glucosamine(2-) ⇌ UDP-N-acetyl-D-galactosamine(2-) in the cytosol. UDP-N-Acetylglucosamine 4-Epimerase (EC 5.1.3.7), encoded by HMPREF9572_RS02330.
- Phosphoenolpyruvate + UDP-N-acetyl-alpha-D-glucosamine(2-) ⇌ phosphate + UDP-N-acetyl-3-O-(1-carboxyvinyl)-D-glucosamine in the cytosol. UDP-N-acetylglucosamine 1-carboxyvinyltransferase (EC 2.5.1.7), encoded by HMPREF9572_RS03845 or WP_002516796.1.